A KEGG organism pathway
Organism: Pseudomonas aeruginosa B136-33 (Prokaryotes > Bacteria > other Gammaproteobacteria > Pseudomonas)
Projected from a reference pathway through KEGG orthologs, so not all of it need apply to this organism.

Genes:
* G655_06170: single-stranded-DNA-specific exonuclease RecJ [K07462; EC 3.1.-.-]
* G655_03545: single-stranded DNA-binding protein [K03111]
* G655_23450: single-stranded DNA-binding protein [K03111]
* recF (G655_00015): recombination protein F [K03629]
* recO (G655_21505): DNA repair protein RecO [K03584]
* recR (G655_17550): recombination protein RecR [K06187]
* recA (G655_06710): recombinase [K03553]
* G655_28875: DNA polymerase I [K02335; EC 2.7.7.7]
* ruvA (G655_20515): Holliday junction DNA helicase RuvA [K03550]
* ruvB (G655_20510): Holliday junction DNA helicase RuvB [K03551; EC 5.6.2.4]
* ruvC (G655_20520): Holliday junction resolvase [K01159; EC 3.1.21.10]
* G655_28125: ATP-dependent DNA helicase RecG [K03655; EC 5.6.2.4]
* G655_22035: exodeoxyribonuclease V subunit beta [K03582; EC 3.1.11.5]
* G655_22040: exodeoxyribonuclease V subunit gamma [K03583; EC 3.1.11.5]
* G655_22030: exodeoxyribonuclease V subunit alpha [K03581; EC 3.1.11.5]
* dnaE (G655_06595): DNA polymerase III subunit alpha [K02337; EC 2.7.7.7]
* G655_00010: DNA polymerase III subunit beta [K02338; EC 2.7.7.7]
* G655_17560: DNA polymerase III subunits gamma and tau [K02343; EC 2.7.7.7]
* holA (G655_04730): DNA polymerase III subunit delta [K02340; EC 2.7.7.7]
* G655_09985: DNA polymerase III subunit delta' [K02341; EC 2.7.7.7]
* G655_08640: DNA polymerase III subunit epsilon [K02342; EC 2.7.7.7]
* G655_16075: DNA polymerase III subunit epsilon [K02342; EC 2.7.7.7]
* G655_05545: DNA polymerase III subunit chi [K02339; EC 2.7.7.7]
* G655_26600: primosome assembly protein PriA [K04066; EC 5.6.2.4]

Name of this pathway: Homologous recombination - Pseudomonas aeruginosa B136-33
KEGG pathway psg03440
Class: Genetic Information Processing > Replication and repair
